thiazole component of thiamine diphosphate biosynthesis I in an organism or community that the file does not name
Subsystem of filtered-Reactions.tbl (DriesClose/Validation-PaRMMoSaHN), a genome-scale metabolic model of an organism or community that the file does not name. It holds 5 reactions and 6 genes.

1. 1-Deoxy-D-xylulose-5-phosphate pyruvate-lyase (carboxylating), EC 2.2.1.7, 4.1.3.37
   H+ + Pyruvate + Glyceraldehyde3-phosphate => CO2 + 1-deoxy-D-xylulose5-phosphate  (cytosol)
   Genes: EGBHEG_22070

2. thiazole synthase, EC 2.8.1.10
   1-deoxy-D-xylulose5-phosphate + C-terminal Gly-NH-CH(2)-C(O)SH residue + Iminoglycine => 2 H2O + (2R,5Z)-4-methyl-5-[2-(phosphonatooxy)ethylidene]-2,5-dihydro-1,3-thiazole-2-carboxylate + C-terminal Gly-Gly residue  (cytosol)
   Genes: EGBHEG_21490

3. 2-iminoacetate synthase, EC 4.1.99.19
   NADPH + S-Adenosyl-L-methionine + L-Tyrosine => H+ + NADP + L-Methionine + p-Cresol + 5'-Deoxyadenosine + Iminoglycine  (cytosol)
   Genes: EGBHEG_21495

4. RXN-9787, EC 2.8.1.7
   L-Cysteine + a [ThiI sulfur-carrier protein]-L-cysteine => L-Alanine + a ThiI persulfide  (cytosol)
   Genes: EGBHEG_00500 or EGBHEG_19155 or EGBHEG_20255

5. RXN-9788, EC 2.8.1.7
   2 Reducedferredoxin + a ThiI persulfide + Adenylated-ThiS-Proteins => AMP + 2 Oxidizedferredoxin + a [ThiI sulfur-carrier protein]-L-cysteine + C-terminal Gly-NH-CH(2)-C(O)SH residue  (cytosol)
   Genes: EGBHEG_00500 or EGBHEG_19155 or EGBHEG_20255

Genes: EGBHEG_22070, EGBHEG_00500, EGBHEG_19155, EGBHEG_20255, EGBHEG_21490, EGBHEG_21495